Lactobacillus gasseri JV-V03 (Tjmoutinho/Lactobacillus), a genome-scale metabolic model of Lactobacillus gasseri: subsystems with one or two reactions
The model file names no subsystems; reactions are grouped by the subsystem or pathway that their identifiers have in BiGG, VMH, KEGG or MetaCyc, so a group may be only a fragment of its pathway.

1. trans-2-Methyl-5-isopropylhexa-2,5-dienal dehydrogenase, EC 1.2.1.-
   H2O + NAD + trans-2-Methyl-5-isopropylhexa-2,5-dienal <=> NADH + 2 H+ + trans-2-Methyl-5-isopropylhexa-2,5-dienoic acid  (cytosol)
   Genes: 525326_._3_._peg_._755
2. cis-2-Methyl-5-isopropylhexa-2,5-dienal dehydrogenase, EC 1.2.1.-
   H2O + NAD + cis-2-Methyl-5-isopropylhexa-2,5-dienal <=> NADH + 2 H+ + cis-2-Methyl-5-isopropylhexa-2,5-dienoic acid  (cytosol)
   Genes: 525326_._3_._peg_._755
Subsystem: Limonene and pinene degradation

1. S-ribosylhomocysteine lyase, EC 4.4.1.21
   S-Ribosylhomocysteine => Homocysteine + 4-5-dihydroxy-2-3-pentanedione  (cytosol)
   Genes: 525326_._3_._peg_._1881
Subsystem: S-adenosyl-L-methionine cycle I

1. ATP:D-fructose-6-phosphate 1-phosphotransferase, EC 2.7.1.11
   ATP + D-fructose-6-phosphate <=> ADP + H+ + D-fructose-1,6-bisphosphate  (cytosol)
   Genes: 525326_._3_._peg_._521 or (525326_._3_._peg_._1643 or 525326_._3_._peg_._1644)
2. D-fructose-1,6-bisphosphate D-glyceraldehyde-3-phosphate-lyase (glycerone-phosphate-forming), EC 4.1.2.13
   D-fructose-1,6-bisphosphate <=> Glycerone-phosphate + Glyceraldehyde3-phosphate  (cytosol)
   Genes: 525326_._3_._peg_._25
Subsystem: Methane metabolism

1. acetyl-CoA:oxaloacetate C-acetyltransferase [(pro-S)-carboxymethyl-forming, ADP-phosphorylating], EC 2.3.3.8
   ATP + CoA + Citrate <=> ADP + Phosphate + Acetyl-CoA + Oxaloacetate  (cytosol)
   Genes: 525326_._3_._peg_._356
2. (S)-malate hydro-lyase (fumarate-forming), EC 4.2.1.2
   L-Malate <=> H2O + Fumarate  (cytosol)
   Genes: 525326_._3_._peg_._826
Subsystem: Citrate cycle (TCA cycle)

1. diphosphate phosphohydrolase, EC 3.6.1.1
   H2O + PPi => 2 Phosphate + H+  (cytosol)
   Genes: 525326_._3_._peg_._668
Subsystem: (aminomethyl)phosphonate degradation

1. N-Acetyl-beta-alanine amidohydrolase, EC 3.5.1.21
   H2O + N-Acetyl-beta-alanine <=> Acetate + beta-Alanine  (cytosol)
   Genes: 525326_._3_._peg_._1490
Subsystem: beta-Alanine metabolism

1. CTP:ethanolamine-phosphate cytidylyltransferase, EC 2.7.7.14
   CTP + Ciliatine <=> PPi + H+ + CMPciliatine  (cytosol)
   Genes: 525326_._3_._peg_._167
Subsystem: Phosphonate and phosphinate metabolism

1. galactarate hydro-lyase (5-dehydro-4-deoxy-D-glucarate-forming), EC 4.2.1.42
   D-Mucic acid => H2O + 5-Dehydro-4-deoxy-D-glucarate  (cytosol)
   Genes: 525326_._3_._peg_._490
2. rxn07493, EC 2.7.7.-, 2.7.7.69
   Phosphate + H+ + GDP-L-galactose <=> GDP + L-Galactose 1-phosphate  (cytosol)
   Genes: 525326_._3_._peg_._546
Subsystem: Ascorbate and aldarate metabolism

1. ATP:acetate phosphotransferase, EC 2.7.2.1, 2.7.2.15
   ATP + Acetate <=> ADP + Acetylphosphate  (cytosol)
   Genes: 525326_._3_._peg_._1168 or 525326_._3_._peg_._303
2. acetyl-CoA:phosphate acetyltransferase, EC 2.3.1.8
   Phosphate + Acetyl-CoA <=> CoA + Acetylphosphate  (cytosol)
   Genes: 525326_._3_._peg_._275
Subsystem: Taurine and hypotaurine metabolism

1. N-(D-1-carboxyethyl)-beta-alanine:NAD+ oxidoreductase (beta-alanine-forming), EC 1.5.1.26
   H2O + NAD + beta-Alanopine <=> NADH + Pyruvate + H+ + beta-Alanine  (cytosol)
   Genes: 525326_._3_._peg_._841
Subsystem: pyruvate fermentation to opines

1. acetaldehyde:NAD+ oxidoreductase (CoA-acetylating), EC 1.2.1.10
   NAD + CoA + Acetaldehyde <=> NADH + Acetyl-CoA + H+  (cytosol)
   Genes: 525326_._3_._peg_._2
2. L-phenylalanine carboxy-lyase (phenylethylamine-forming), EC 4.1.1.28, 4.1.1.53
   L-Phenylalanine + H+ => CO2 + Phenethylamine  (cytosol)
   Genes: 525326_._3_._peg_._770
Subsystem: Phenylalanine metabolism

1. Acetyl-CoA:acetyl-CoA C-acetyltransferase, EC 2.3.1.9
   2 Acetyl-CoA <=> CoA + Acetoacetyl-CoA  (cytosol)
   Genes: 525326_._3_._peg_._196 or 525326_._3_._peg_._196
2. primary_alcohol:NAD+ oxidoreductase, EC 1.1.1.1, 1.1.1.71
   NAD + 1-Alcohol <=> NADH + H+ + RCHO  (cytosol)
   Genes: 525326_._3_._peg_._2 or 525326_._3_._peg_._569 or 525326_._3_._peg_._570
Subsystem: Fatty Acid Degradation

1. L-Citrulline N5-carbamoyldihydrolase, EC 3.5.1.20
   H2O + 2 H+ + Citrulline <=> CO2 + NH3 + Ornithine  (cytosol)
   Genes: 525326_._3_._peg_._1556 or 525326_._3_._peg_._610 or 525326_._3_._peg_._833
Subsystem: L-proline biosynthesis II (from arginine)

1. UDP-N-acetyl-D-mannosamine:N-acetyl-beta-D-glucosaminyldiphosphoundecaprenol beta-1,4-N-acetylmannosaminyltransferase, EC 2.4.1.187
   UDP-N-acetyl-D-mannosamine + Undecaprenyl diphospho N-acetyl-glucosamine <=> UDP + N-Acetyl-beta-D-mannosaminyl-1,4-N-acetyl-D- glucosaminyldiphosphoundecaprenol  (cytosol)
   Genes: 525326_._3_._peg_._54
Subsystem: poly(ribitol phosphate) wall teichoic acid biosynthesis I (B. subtilis)

1. rxn07312, EC 2.1.1.41
   S-Adenosyl-L-methionine + Cycloartenol <=> S-Adenosyl-homocysteine + H+ + 24-Methylenecycloartanol  (cytosol)
   Genes: 525326_._3_._peg_._842
2. S-Adenosyl-L-methionine:zymosterol C-methyltransferase, EC 2.1.1.41
   S-Adenosyl-L-methionine + Zymosterol <=> S-Adenosyl-homocysteine + H+ + Fecosterol  (cytosol)
   Genes: 525326_._3_._peg_._842
Subsystem: Steroid biosynthesis

1. sucrose:sucrose 1'-beta-D-fructosyltransferase, EC 2.4.1.99
   2 Sucrose <=> D-Glucose + 1F-beta-D-Fructosylsucrose  (cytosol)
   Genes: 525326_._3_._peg_._57
Subsystem: fructan biosynthesis

1. glycerol transport in/out via diffusion reversible
   Glycerol [cytosol] <=> Glycerol [extracellular]
   Genes: 525326_._3_._peg_._13
Subsystem: glycerol degradation I

1. ATP:3'-dephospho-CoA 5-triphosphoribosyltransferase, EC 2.4.2.52, 2.7.8.25
   ATP + Dephospho-CoA <=> Adenine + 2'-(5''-triphosphoribosyl)-3'-dephospho-CoA  (cytosol)
   Genes: 525326_._3_._peg_._373
Subsystem: citrate lyase activation

1. ATP:1D-myo-inositol-1,3,4,6-tetrakisphosphate 5-phosphotransferase, EC 2.7.1.140
   ATP + Inositol 1,3,4,6-tetrakisphosphate <=> ADP + Inositol 1,3,4,5,6-pentakisphosphate  (cytosol)
   Genes: 525326_._3_._peg_._1457
Subsystem: Inositol phosphate metabolism

1. rxn03762, EC 2.5.1.66
   L-Arginine + Glyceraldehyde3-phosphate <=> Phosphate + H+ + L-N2-(2-Carboxyethyl)arginine  (cytosol)
   Genes: 525326_._3_._peg_._1375
Subsystem: Clavulanic acid biosynthesis

1. acetyl-CoA:acetoacetyl-CoA C-acetyltransferase (thioester-hydrolysing, carboxymethyl-forming), EC 2.3.3.10, 4.1.3.5
   H2O + Acetyl-CoA + Acetoacetyl-CoA => CoA + H+ + HMG-CoA  (cytosol)
   Genes: 525326_._3_._peg_._198
Subsystem: Synthesis and degradation of ketone bodies

1. rxn07261, EC 2.7.8.1
   CMP + 2 H+ + Plasmenylethanolamine <=> CDPethanolamine + 1-Alkenyl-2-acylglycerol  (cytosol)
   Genes: 525326_._3_._peg_._412
2. CDPethanolamine:1-alkyl-2-acylglycerol ethanolaminephosphotransferase, EC 2.7.8.1
   CDPethanolamine + 1-Alkyl-2-acylglycerol <=> CMP + 2 H+ + 1-Alkyl-2-acylglycerophosphoethanolamine  (cytosol)
   Genes: 525326_._3_._peg_._412
Subsystem: Ether lipid metabolism

1. UDP galactose:undecaprenyl-phosphate galactose phosphotransferase, EC 2.7.8.6
   UDP-galactose + Undecaprenylphosphate <=> UMP + alpha-D-Galactosyl-diphosphoundecaprenol  (cytosol)
   Genes: 525326_._3_._peg_._469
Subsystem: succinoglycan biosynthesis

1. rxn03921, EC 1.2.1.-
   H2O + NAD + 1-Hydroxy-2-naphthaldehyde <=> NADH + 2 H+ + 1-Hydroxy-2-naphthoate  (cytosol)
   Genes: 525326_._3_._peg_._755
2. 2-formylbenzoate:NAD+ oxidoreductase, EC 1.2.1.78
   H2O + NAD + o-Formylbenzoic acid <=> NADH + 2 H+ + Phthalate  (cytosol)
   Genes: 525326_._3_._peg_._755
Subsystem: Polycyclic aromatic hydrocarbon degradation

1. 6-Amino-2-oxohexanoate cyclation
   2-Oxo-6-aminocaproate => H2O + H+ + delta1-Piperideine-2-carboxylate  (cytosol)
Subsystem: Lysine degradation

1. trans-3-Chloro-2-propene-1-ol:NAD+ oxidoreductase, EC 1.1.1.1
   NAD + trans-3-Chloro-2-propene-1-ol <=> NADH + H+ + 3-Chloroallyl aldehyde  (cytosol)
   Genes: 525326_._3_._peg_._2 or 525326_._3_._peg_._569 or 525326_._3_._peg_._570
2. cis-3-Chloro-2-propene-1-ol:NAD+ oxidoreductase, EC 1.1.1.1
   NAD + cis-3-Chloro-2-propene-1-ol <=> NADH + H+ + cis-3-Chloroallyl aldehyde  (cytosol)
   Genes: 525326_._3_._peg_._2 or 525326_._3_._peg_._569 or 525326_._3_._peg_._570
Subsystem: Chloroalkane and chloroalkene degradation

1. S-Adenosyl-L-methionine:5,7,4'-trihydroxyflavone 4'-O-methyltransferase, EC 2.1.1.75
   S-Adenosyl-L-methionine + Apigenin <=> S-Adenosyl-homocysteine + H+ + Acacetin  (cytosol)
   Genes: 525326_._3_._peg_._875
Subsystem: Flavone and flavonol biosynthesis

1. (R)-Acetoin racemase, EC 5.1.2.4
   ACTN <=> (S)-Acetoin  (cytosol)
   Genes: 525326_._3_._peg_._907
Subsystem: Butanoate metabolism

1. Farnesyl diphosphate:Isopentenyl diphosphate farnesyl cistransferase, EC 2.5.1.-
   Isopentenyldiphosphate + Farnesyldiphosphate => PPi + H+ + trans,trans,cis-Geranylgeranyl diphosphate  (cytosol)
   Genes: 525326_._3_._peg_._868
Subsystem: rubber biosynthesis

1. nitrite:NADP+ oxidoreductase, EC 1.7.1.2, 1.7.1.3
   H2O + NADP + Nitrite <=> NADPH + H+ + Nitrate  (cytosol)
   Genes: 525326_._3_._peg_._1222
Subsystem: Nitrogen metabolism

1. dimethylallyl-diphosphate:leachianone-G 2''-dimethylallyltransferase, EC 2.5.1.71
   DMAPP + Leachianone G <=> PPi + H+ + Sophoraflavanone G  (cytosol)
   Genes: 525326_._3_._peg_._190
Subsystem: sophoraflavanone G biosynthesis

1. rxn11040, EC 1.1.1.343, 1.1.1.44
   NAD + 6-Phospho-D-gluconate <=> NADH + CO2 + D-Ribulose5-phosphate  (cytosol)
   Genes: 525326_._3_._peg_._1613
Subsystem: heterolactic fermentation

1. F(1)-ATPase, EC 3.6.3.14, 7.1.2.2
   ADP [cytosol] + Phosphate [cytosol] + 4 H+ [extracellular] <=> H2O [cytosol] + ATP [cytosol] + 3 H+ [cytosol]
   Genes: 525326_._3_._peg_._378 and 525326_._3_._peg_._379 and 525326_._3_._peg_._380 and 525326_._3_._peg_._381
Subsystem: ATP biosynthesis

1. alanine racemase, EC 5.1.1.1
   L-Alanine <=> D-Alanine  (cytosol)
   Genes: 525326_._3_._peg_._1342 or 525326_._3_._peg_._1815
2. D-AlanineD-Alanine ligase (ADP-forming), EC 6.3.2.4
   ATP + 2 D-Alanine => ADP + Phosphate + H+ + Ala-Ala  (cytosol)
Subsystem: D-Alanine metabolism

1. CTP:3-deoxy-D-manno-octulosonate cytidylyltransferase, EC 2.7.7.38
   CTP + KDO => PPi + H+ + CMP-KDO  (cytosol)
   Genes: 525326_._3_._peg_._867
Subsystem: Lipopolysaccharide biosynthesis

1. D-lactate dehydrogenase, EC 1.1.-.-, 1.1.2.4, 1.1.5.-
   D-Lactate + Ubiquinone-8 => Pyruvate + Ubiquinol-8  (cytosol)
   Genes: 525326_._3_._peg_._1566
Subsystem: superpathway of methylglyoxal degradation

1. dihydronicotinamide adenine dinucleotide-coenzyme Q reductase, EC 1.6.5.2, 1.6.5.3, 1.6.5.9
   NADH + H+ + Ubiquinone-8 => NAD + Ubiquinol-8  (cytosol)
   Genes: 525326_._3_._peg_._741
Subsystem: aerobic respiration I (cytochrome c)

1. 2'-hydroxybiphenyl-2-sulfinate sulfohydrolase, EC 3.13.1.3
   H2O + 2'-Hydroxybiphenyl-2-sulfinate <=> Sulfite + 2-Biphenylol  (cytosol)
   Genes: 525326_._3_._peg_._1388
Subsystem: dibenzothiophene desulfurization

1. 3-Ketolactose galactohydrolase, EC 3.2.1.23
   H2O + 3-Ketolactose <=> beta-D-Glucose + 3-Keto-beta-D-galactose  (cytosol)
   Genes: 525326_._3_._peg_._1088
Subsystem: lactose degradation II

1. violaxanthin-neoxanthin isomerase (epoxide-opening), EC 5.3.99.9
   Violaxanthin <=> Neoxanthin  (cytosol)
   Genes: 525326_._3_._peg_._1276 or 525326_._3_._peg_._1436
2. violaxanthin-neoxanthin isomerase (epoxide-opening), EC 5.3.99.9
   9'-cis-Neoxanthin <=> 9-cis-Violaxanthin  (cytosol)
   Genes: 525326_._3_._peg_._1276 or 525326_._3_._peg_._1436
Subsystem: Carotenoid biosynthesis

1. (Z)-phenylacetaldehyde-oxime hydro-lyase, EC 4.99.1.7
   (Z)-Phenylacetaldehyde oxime <=> H2O + Benzyl cyanide  (cytosol)
   Genes: 525326_._3_._peg_._1342
Subsystem: Cyanoamino acid metabolism

1. geranylgeranyl-diphosphate:isopentenyl-diphosphate transtransferase, EC 2.5.1.81
   Isopentenyldiphosphate + Geranylgeranyl diphosphate => PPi + H+ + pendp  (cytosol)
   Genes: 525326_._3_._peg_._1257
Subsystem: ophiobolin F biosynthesis

1. acetyl-CoA:propanoyl-CoA 2-C-acetyltransferase, EC 2.3.1.16, 2.3.1.9
   Acetyl-CoA + Propionyl-CoA <=> CoA + 2-Methylacetoacetyl-CoA  (cytosol)
   Genes: 525326_._3_._peg_._196
2. L-leucine:NAD+ oxidoreductase(deaminating), EC 1.4.1.9
   H2O + NAD + L-Leucine => NADH + NH3 + H+ + 4MOP  (cytosol)
Subsystem: Valine, leucine and isoleucine degradation

1. Trichloroethanol:NAD+ oxidoreductase, EC 1.1.1.1
   NADH + H+ + Chloral hydrate <=> H2O + NAD + Trichloroethanol  (cytosol)
   Genes: 525326_._3_._peg_._2 or 525326_._3_._peg_._569 or 525326_._3_._peg_._570
Subsystem: Metabolism of xenobiotics by cytochrome P450

1. CMP-N-acetylneuraminate:alpha-N-acetylneuraminyl-2,3-beta-D-galactoside alpha-2,8-N-acetylneuraminyltransferase, EC 2.4.99.8
   CMP-N-acetylneuraminate + GM3 <=> CMP + H+ + GD3  (cytosol)
   Genes: 525326_._3_._peg_._919
2. D-Galactosyl-N-acetyl-D-galactosaminyl-(N-acetylneuraminyl)-D- galactosyl-D-glucosylceramide galactohydrolase, EC 3.2.1.23
   H2O + GM1 <=> Galactose + GM2  (cytosol)
   Genes: 525326_._3_._peg_._1088
Subsystem: Glycosphingolipid biosynthesis - ganglio series

1. 4-Carboxymuconolactone carboxy-lyase, EC 4.1.1.44
   H+ + 4-Carboxymuconolactone => CO2 + 3-oxoadipate-enol-lactone  (cytosol)
   Genes: 525326_._3_._peg_._4
2. 4-hydroxybenzoate,NADPH:oxygen oxidoreductase (1-hydroxylating, decarboxylating), EC 1.14.13.64
   H2O + NADP + CO2 + Quinol => NADPH + O2 + 2 H+ + 4-Hydroxybenzoate  (cytosol)
Subsystem: Benzoate degradation

1. rxn04658, EC 1.2.1.-
   NADPH + H+ + N2-Acetyl-L-aminoadipyl-delta-phosphate => NADP + Phosphate + N2-Acetyl-L-aminoadipate semialdehyde  (cytosol)
   Genes: 525326_._3_._peg_._755
Subsystem: L-lysine biosynthesis V

1. Glycerol:NAD+ oxidoreductase, EC 1.1.1.-, 1.1.1.1, 1.1.1.21
   NAD + Glycerol <=> NADH + H+ + D-Glyceraldehyde  (cytosol)
   Genes: 525326_._3_._peg_._2 or 525326_._3_._peg_._569 or 525326_._3_._peg_._570
Subsystem: Glycerolipid metabolism

1. 5'-deoxy-5-fluorocytidine aminohydrolase, EC 3.5.4.5
   H2O + H+ + 5'-Deoxy-5-fluorocytidine <=> NH3 + Doxifluridine  (cytosol)
   Genes: 525326_._3_._peg_._922
Subsystem: Drug metabolism - other enzymes

1. methyloxaloacetate carboxy-lyase (2-oxobutanoate-forming), EC 4.1.1.3
   CO2 + 2-Oxobutyrate <=> H+ + Methyloxaloacetate  (cytosol)
   Genes: 525326_._3_._peg_._699
2. (3S)-citramalyl-CoA hydro-lyase (itaconyl-CoA-forming), EC 4.2.1.56
   L-Citramalyl-CoA <=> H2O + Itaconyl-CoA  (cytosol)
   Genes: 525326_._3_._peg_._598
Subsystem: C5-Branched dibasic acid metabolism

1. ATP:Sedoheptulose 7-phosphate 1-phosphotransferase, EC 2.7.1.11
   ATP + Sedoheptulose7-phosphate <=> ADP + H+ + Sedoheptulose 1,7-bisphosphate  (cytosol)
   Genes: 525326_._3_._peg_._521 or (525326_._3_._peg_._1643 or 525326_._3_._peg_._1644)
Subsystem: sedoheptulose bisphosphate bypass

1. D-glucose-6-phosphate:NADP+ 1-oxidoreductase, EC 1.1.1.363, 1.1.1.49
   NADP + D-glucose-6-phosphate <=> NADPH + H+ + 6-phospho-D-glucono-1-5-lactone  (cytosol)
   Genes: 525326_._3_._peg_._1182
Subsystem: pentose phosphate pathway (oxidative branch) I

1. D-Arabinonate hydro-lyase, EC 4.2.1.5
   D-Arabinonate <=> H2O + 2-Dehydro-3-deoxy-D-xylonate  (cytosol)
   Genes: 525326_._3_._peg_._1146 or 525326_._3_._peg_._220
Subsystem: superpathway of pentose and pentitol degradation

1. stearate-[acyl-carrier-protein] ligase, EC 6.2.1.20
   ATP + ocdca + ACP => PPi + AMP + 2 H+ + Octadecanoyl-ACP  (cytosol)
Subsystem: heptadecane biosynthesis

1. L-Isoleucine:NAD+ oxidoreductase(deaminating), EC 1.4.1.9
   H2O + NAD + L-Isoleucine => NADH + NH3 + H+ + 3MOP  (cytosol)
Subsystem: Valine, leucine and isoleucine biosynthesis

1. S-adenosyl-L-methionine:N,N-dimethylglycine N-methyltransferase, EC 2.1.1.-, 2.1.1.157, 2.1.1.161
   S-Adenosyl-homocysteine + H+ + BET => S-Adenosyl-L-methionine + Dimethylglycine  (cytosol)
2. S-adenosyl-L-methionine:sarcosine N-methyltransferase, EC 2.1.1.-, 2.1.1.156, 2.1.1.157
   S-Adenosyl-homocysteine + H+ + Dimethylglycine => S-Adenosyl-L-methionine + Sarcosine  (cytosol)
Subsystem: glycine betaine biosynthesis IV (from glycine)

1. 4-methyl-2-oxopentanoate:NAD+ oxidoreductase (CoA-mehtylpropanoylating), EC 1.2.1.25
   NAD + CoA + 4MOP => NADH + CO2 + Isovaleryl-CoA  (cytosol)
Subsystem: L-leucine degradation I

1. (S)-3-methyl-2-oxopentanoate:NAD+ 2-oxidoreductase (CoA-methylbutanoylating), EC 1.2.1.-, 1.2.1.25
   NAD + CoA + 3MOP => NADH + CO2 + 2-Methylbutyryl-CoA  (cytosol)
Subsystem: L-isoleucine degradation I

1. FabH, EC 2.3.1.180
   CoA + CO2 + Acetoacetyl-ACP => Acetyl-CoA + Malonyl-acyl-carrierprotein-  (cytosol)
Subsystem: Fatty acid biosynthesis

1. UDP-N-acetyl-D-glucosamine:undecaprenyl-phosphate N-acetyl-D-glucosamine phosphotransferase, EC 2.7.8.33
   UDP-N-acetylglucosamine + Undecaprenylphosphate => UMP + Undecaprenyl diphospho N-acetyl-glucosamine  (cytosol)
Subsystem: enterobacterial common antigen biosynthesis